One subsystem of Eremothecium_SEED_model (BioSystemsUM/merlinv4_paper), a genome-scale metabolic model of Toxoplasma gondii ME49: 3 reactions and 3 genes.
The model file names no subsystems; reactions are grouped by the subsystem or pathway that their identifiers have in BiGG, VMH, KEGG or MetaCyc, so a group may be only a fragment of its pathway.

reaction | equation | compartment | EC | gene rule | PMID
D xylose aldose ketose isomerase | Xylose ⇌ D-Lyxulose | cytosol_0 | 5.3.1.5 | GPI [TGME49_283780] | -
L-Arabitol:NADP+ 1-oxidoreductase | NADP + L-Lyxitol ⇌ NADPH + H+ + L-Arabinose | cytosol_0 | 1.1.1.21 | TGME49_273920 | -
L Arabinose aldose ketose isomerase | L-Arabinose ⇌ L-Ribulose | cytosol_0 | 5.3.1.4 | TGME49_260140 | -

Subsystem: Pentose and glucuronate interconversions